Pyruvate metabolism in an organism or community that the file does not name
Subsystem of MYb176 (Mvgnu/glyclact), a genome-scale metabolic model of an organism or community that the file does not name. It holds 15 reactions and 25 genes.
The model file names no subsystems; reactions are grouped by the subsystem or pathway that their identifiers have in BiGG, VMH, KEGG or MetaCyc, so a group may be only a fragment of its pathway.

reaction | equation | compartment | EC | gene rule | PMID
ACKr: Acetate kinase | Acetate + ATP ⇌ Acetyl phosphate + ADP | cytosol | 2.7.2.1, 2.7.2.15 | GAPJFNCP_00486 or GAPJFNCP_00891 or GAPJFNCP_03752 | -
PTAr: Phosphotransacetylase | Acetyl-CoA + Phosphate ⇌ Acetyl phosphate + Coenzyme A | cytosol | 2.3.1.8 | GAPJFNCP_00892 | -
ACS: Acetyl-CoA synthetase | Acetate + ATP + Coenzyme A → Acetyl-CoA + AMP + Diphosphate | cytosol | 6.2.1.1 | GAPJFNCP_02170 | -
ACALD: Acetaldehyde dehydrogenase (acetylating) | Acetaldehyde + Coenzyme A + Nicotinamide adenine dinucleotide ⇌ Acetyl-CoA + H+ + Nicotinamide adenine dinucleotide - reduced | cytosol | 1.2.1.10 | GAPJFNCP_00316 | -
ALCD2x: Alcohol dehydrogenase (ethanol) | Ethanol + Nicotinamide adenine dinucleotide ⇌ Acetaldehyde + H+ + Nicotinamide adenine dinucleotide - reduced | cytosol | 1.1.1.1, 1.1.1.71 | GAPJFNCP_00158 or GAPJFNCP_00316 or GAPJFNCP_01165 or GAPJFNCP_04059 | -
ALR3: Aldose reductase (acetol) | Acetol cytosol + H+ + Nicotinamide adenine dinucleotide phosphate - reduced → (S)-Propane-1,2-diol + Nicotinamide adenine dinucleotide phosphate | cytosol | - | - | -
DMALRED: (S)-Malate:(acceptor) oxidoreductase | Flavin adenine dinucleotide oxidized + L-Malate → Flavin adenine dinucleotide reduced + Oxaloacetate | cytosol | 1.1.5.4 | GAPJFNCP_00826 | -
OAADC: Oxaloacetate decarboxylase | H+ + Oxaloacetate → CO2 + Pyruvate | cytosol | 1.1.1.38, 1.1.1.40, 4.1.1.3 | GAPJFNCP_00487 | -
D3AIBT | D-3-Amino-isobutanoate + Pyruvate ⇌ 2-Methyl-3-oxopropanoate + L-Alanine | cytosol | - | - | -
LDH_D: D-lactate dehydrogenase | D-Lactate + Nicotinamide adenine dinucleotide ⇌ H+ + Nicotinamide adenine dinucleotide - reduced + Pyruvate | cytosol | 1.1.1.28 | GAPJFNCP_00764 or GAPJFNCP_01292 | -
PFL: Pyruvate formate lyase | Coenzyme A + Pyruvate → Acetyl-CoA + Formate | cytosol | 2.3.1.54 | GAPJFNCP_02412 or (GAPJFNCP_01115 and GAPJFNCP_01703) or (GAPJFNCP_01702 and GAPJFNCP_01703) or (GAPJFNCP_01703 and GAPJFNCP_03753) or (GAPJFNCP_01829 and GAPJFNCP_01830) or (GAPJFNCP_01115 and GAPJFNCP_01702 and GAPJFNCP_01703) | -
PFOR: Pyruvate flavodoxin oxidoreductase | Coenzyme A + Flavodoxin (oxidized) - obsolete + H+ + Pyruvate → Acetyl-CoA + CO2 + Flavodoxin (reduced) - obsolete | cytosol | 1.2.7.-, 1.2.7.1 | (GAPJFNCP_01294 and GAPJFNCP_01964) or (GAPJFNCP_01294 and GAPJFNCP_03004) | -
PYRDC: Pyruvate decarboxylase | H+ + Pyruvate → Acetaldehyde + CO2 | cytosol | 4.1.1.1 | GAPJFNCP_00948 | -
PYROX_1: Pyruvate oxidase | H+ + O2 + Phosphate + Pyruvate → Acetyl phosphate + CO2 + Hydrogen peroxide | cytosol | - | - | -
NAabcO: Sodium transport out via ABC system | ATP [cytosol] + H2O [cytosol] + Sodium [cytosol] → ADP [cytosol] + H+ [cytosol] + Sodium [extracellular space] + Phosphate [cytosol] | several | 3.6.3.15, 3.6.3.7 | GAPJFNCP_02563 | -

Genes: GAPJFNCP_00316, GAPJFNCP_00486, GAPJFNCP_00891, GAPJFNCP_03752, GAPJFNCP_02170, GAPJFNCP_00158, GAPJFNCP_01165, GAPJFNCP_04059, GAPJFNCP_00826, GAPJFNCP_00764, GAPJFNCP_01292, GAPJFNCP_02563, GAPJFNCP_00487, GAPJFNCP_02412, GAPJFNCP_01115, GAPJFNCP_01703, GAPJFNCP_01702, GAPJFNCP_03753, GAPJFNCP_01829, GAPJFNCP_01830, GAPJFNCP_01294, GAPJFNCP_01964, GAPJFNCP_03004, GAPJFNCP_00892, GAPJFNCP_00948